Valine, leucine, and isoleucine metabolism in an organism or community that the file does not name
Subsystem of ModelinRefCondition_pqh2_p (SystemsBioinformatics/cbmpy), a genome-scale metabolic model of an organism or community that the file does not name. It holds 14 reactions.
The model file names no subsystems; reactions are grouped by the subsystem or pathway that their identifiers have in BiGG, VMH, KEGG or MetaCyc, so a group may be only a fragment of its pathway.

1. 3-isopropylmalate dehydrogenase reversible (IPMD), EC 1.1.1.85
   NAD+ + 3-Carboxy-2-hydroxy-4-methylpentanoate -> H+ + NADH + 3-Carboxy-4-methyl-2-oxopentanoate  (cytosol)

2. 2-Oxo-4-methyl-3-carboxypentanoate decarboxylation (OMCDC), EC 1.1.1.85
   H+ + 3-Carboxy-4-methyl-2-oxopentanoate -> CO2 + 4-Methyl-2-oxopentanoate  (cytosol)

3. leucine transaminase (irreversible) (LEUTAi), EC 2.6.1.42, 2.6.1.6, 2.6.1.67
   L-Glutamate + 4-Methyl-2-oxopentanoate -> 2-Oxoglutarate + L-Leucine  (cytosol)

4. valine transaminase (VALTA), EC 2.6.1.42, 2.6.1.6
   2-Oxoglutarate + L-Valine <-> L-Glutamate + 3-Methyl-2-oxobutanoate  (cytosol)

5. 2-isopropylmalate synthase (IPPS), EC 2.3.3.13
   H2O + Acetyl-CoA + 3-Methyl-2-oxobutanoate -> H+ + CoA + 3-Carboxy-3-hydroxy-4-methylpentanoate  (cytosol)

6. 2-isopropylmalate hydratase (IPPMIb), EC 4.2.1.33
   H2O + 2-Isopropylmaleate <-> 3-Carboxy-3-hydroxy-4-methylpentanoate  (cytosol)

7. leucine transaminase (LEUTA), EC 2.6.1.42, 2.6.1.6, 2.6.1.67
   2-Oxoglutarate + L-Leucine <-> L-Glutamate + 4-Methyl-2-oxopentanoate  (cytosol)

8. isoleucine transaminase (ILETA), EC 2.6.1.42
   2-Oxoglutarate + L-Isoleucine <-> L-Glutamate + (S)-3-Methyl-2-oxopentanoate  (cytosol)

9. Dihydroxy-acid dehydratase (2,3-dihydroxy-3-methylpentanoate) (DHAD2), EC 4.2.1.9
   (R)-2,3-Dihydroxy-3-methylpentanoate -> H2O + (S)-3-Methyl-2-oxopentanoate  (cytosol)

10. acetolactate synthase (ACLS), EC 2.2.1.6
   H+ + 2 Pyruvate -> CO2 + (S)-2-Acetolactate  (cytosol)

11. L-threonine deaminase (THRD_L), EC 4.3.1.19
   L-Threonine -> Ammonium + 2-Oxobutanoate  (cytosol)

12. 2-aceto-2-hydroxybutanoate synthase (ACHBS), EC 2.2.1.6
   H+ + Pyruvate + 2-Oxobutanoate -> CO2 + (S)-2-Aceto-2-hydroxybutanoate  (cytosol)

13. 3-isopropylmalate dehydratase (IPPMIa), EC 4.2.1.33
   3-Carboxy-2-hydroxy-4-methylpentanoate <-> H2O + 2-Isopropylmaleate  (cytosol)

14. dihydroxy-acid dehydratase (2,3-dihydroxy-3-methylbutanoate) (DHAD1), EC 4.2.1.9
   (R)-2,3-Dihydroxy-3-methylbutanoate -> H2O + 3-Methyl-2-oxobutanoate  (cytosol)